Inorganic Ion Transport and Metabolism in an organism or community that the file does not name
Subsystem of iNRG857_1313 (pascalaldo/bigg_models_data), a genome-scale metabolic model of an organism or community that the file does not name. It holds 119 reactions and 75 genes.

1. silver transport out via proton antiport (AGt3)
   silver [cytosol] + H+ [extracellular space] -> H+ [cytosol] + silver [extracellular space]
   Genes: NRG857_02570 and NRG857_02575 and NRG857_02580 and NRG857_02585

2. aerobactin reductase (ARBTNR1)
   2 Aerobactin + FADH2 -> 2 aerobactin minus Fe3 + FAD + 2 H+ + 2 Fe2+  (cytosol)

3. aerobactin secretion (to periplasm) (ARBTNtpp)
   aerobactin minus Fe3 [cytosol] + H+ [periplasm] -> aerobactin minus Fe3 [periplasm] + H+ [cytosol]

4. iron (Fe+2) transport out via proton antiport (periplasm) (FE2t3pp)
   H+ [periplasm] + Fe2+ [cytosol] -> Fe2+ [periplasm] + H+ [cytosol]
   Genes: NRG857_19545

5. iron (II) transport via ABC system (periplasm) (FE2abcpp)
   H2O [cytosol] + Fe2+ [periplasm] + ATP [cytosol] -> ADP [cytosol] + Phosphate [cytosol] + H+ [cytosol] + Fe2+ [cytosol]
   Genes: NRG857_16875

6. iron (II) transport in via proton symport (periplasm) (FE2t2pp)
   Fe2+ [periplasm] + H+ [periplasm] -> H+ [cytosol] + Fe2+ [cytosol]
   Genes: NRG857_12020

7. iron (+2) transport in via permease (no H+) (FE2tpp)
   Fe2+ [periplasm] -> Fe2+ [cytosol]
   Genes: NRG857_15145

8. ferroxidase (FEROpp), EC 1.16.3.1
   O2 + 4 Fe2+ + 4 H+ -> 2 H2O + 4 Fe3+  (periplasm)
   Genes: NRG857_00640

9. iron (III) transport via ABC system (periplasm to cytoplasm) (FE3abcpp), EC 3.6.3.30
   H2O [cytosol] + ATP [cytosol] + Fe3+ [periplasm] -> Phosphate [cytosol] + ADP [cytosol] + Fe3+ [cytosol] + H+ [cytosol]

10. aerobactin reductase (ARBTNR2)
   2 Aerobactin + Reduced FMN -> FMN + 2 aerobactin minus Fe3 + 2 H+ + 2 Fe2+  (cytosol)

11. aerobactin reductase (ARBTNR3)
   2 Aerobactin + Reduced riboflavin -> Riboflavin + 2 aerobactin minus Fe3 + 2 H+ + 2 Fe2+  (cytosol)

12. aerobactin Fe-loading reaction (spontaneous) (ARBTNexs)
   aerobactin minus Fe3 + Fe3+ -> Aerobactin  (extracellular space)
   Genes: none (spontaneous)

13. calcium (Ca+2) transport out via proton antiport (periplasm) (CA2t3pp)
   Calcium [cytosol] + H+ [periplasm] -> Calcium [periplasm] + H+ [cytosol]
   Genes: NRG857_06230

14. calcium / sodium antiporter (1:1) (CAt6pp)
   Sodium [periplasm] + Calcium [cytosol] <-> Calcium [periplasm] + Sodium [cytosol]
   Genes: NRG857_15850

15. chloride transport out via proton antiport (2:1) (periplasm) (CLt3_2pp)
   2 Chloride [periplasm] + H+ [cytosol] -> 2 Chloride [cytosol] + H+ [periplasm]
   Genes: NRG857_00805 or NRG857_07975

16. coprogen(Fe(III)) reductase (CPGNR1)
   2 coprogen + FADH2 -> 2 coprogen unloaded (no Fe(III)) + FAD + 2 H+ + 2 Fe2+  (cytosol)

17. coprogen unloaded secretion (CPGNUtpp)
   coprogen unloaded (no Fe(III)) [cytosol] + H+ [periplasm] -> coprogen unloaded (no Fe(III)) [periplasm] + H+ [cytosol]

18. coprogen unloaded secretion (extracellular) (CPGNUtex)
   coprogen unloaded (no Fe(III)) [periplasm] + H+ [periplasm] -> coprogen unloaded (no Fe(III)) [extracellular space] + H+ [cytosol]

19. coprogen Fe-loading reaction (spontaneaous) (CPGNexs)
   coprogen unloaded (no Fe(III)) + Fe3+ -> coprogen  (extracellular space)
   Genes: none (spontaneous)

20. coprogen(Fe(III)) reductase (CPGNR2)
   2 coprogen + Reduced FMN -> FMN + 2 coprogen unloaded (no Fe(III)) + 2 H+ + 2 Fe2+  (cytosol)

21. coprogen(Fe(III)) reductase (CPGNR3)
   Reduced riboflavin + 2 coprogen -> 2 coprogen unloaded (no Fe(III)) + Riboflavin + 2 H+ + 2 Fe2+  (cytosol)

22. Copper (Cu +1) ABC transporter (periplasm) (CU1abcpp), EC 3.6.3.54
   H2O [cytosol] + Cu+ [cytosol] + ATP [cytosol] -> Phosphate [cytosol] + ADP [cytosol] + H+ [cytosol] + Cu+ [periplasm]
   Genes: NRG857_02310

23. Cuprous Oxidase (Cu+1) (CU1Opp), EC 1.16.3
   O2 + 4 Cu+ + 4 H+ -> 4 Cu2+ + 2 H2O  (periplasm)
   Genes: NRG857_00640

24. copper transport in via permease (no H+) (CU2tpp)
   Cu2+ [periplasm] -> Cu2+ [cytosol]
   Genes: NRG857_15145

25. Copper (Cu+2) ABC transporter (periplasm) (CU2abcpp), EC 3.6.3, 3.6.3.4
   H2O [cytosol] + Cu2+ [cytosol] + ATP [cytosol] -> Cu2+ [periplasm] + Phosphate [cytosol] + ADP [cytosol] + H+ [cytosol]
   Genes: NRG857_17200

26. Cyanide sulfurtransferase (periplasmic) (CYANSTpp), EC 2.8.1.1
   Thiosulfate + Hydrogen cyanide -> Sulfite + H+ + Thiocyanate  (periplasm)
   Genes: NRG857_06715

27. FMNH2-dependent monooxygenase (FDMO), EC 1.14.14.5
   Reduced FMN + Isethionic acid + O2 -> Sulfite + FMN + H2O + H+ + Glycolaldehyde  (cytosol)
   Genes: NRG857_04275

28. FMNH2-dependent monooxygenase (methanesulfonate) (FDMO2), EC 1.14.14.34, 1.14.14.5, 1.14.14.
   Reduced FMN + methanesulfonate + O2 -> Sulfite + FMN + H2O + Formaldehyde + H+  (cytosol)
   Genes: NRG857_04275

29. FMNH2-dependent monooxygenase (ethanesulfonate) (FDMO3)
   Reduced FMN + ethanesulfonate + O2 -> Sulfite + FMN + H2O + H+ + Acetaldehyde  (cytosol)
   Genes: NRG857_04275

30. FMNH2-dependent monooxygenase (butanesulfonate) (FDMO4), EC 1.14.14.5
   butanesulfonate + Reduced FMN + O2 -> Sulfite + FMN + H2O + Butanal + H+  (cytosol)
   Genes: NRG857_04275

31. FMNH2-dependent monooxygenase (sulfoacetate) (FDMO6)
   sulfoacetate + Reduced FMN + O2 -> Sulfite + FMN + H2O + Glyoxylate + H+  (cytosol)
   Genes: NRG857_04275

32. ferric 2,3-dihydroxybenzoylserine transport via ABC system (periplasm) (FE3DHBZSabcpp)
   ferric 2,3-dihydroxybenzoylserine [periplasm] + ATP [cytosol] + H2O [cytosol] -> Phosphate [cytosol] + ADP [cytosol] + ferric 2,3-dihydroxybenzoylserine [cytosol] + H+ [cytosol]
   Genes: NRG857_02685 and NRG857_02665 and NRG857_02675 and NRG857_02670

33. release of Fe(III) from ferric 2,3-dihydroxybenzoylserine (FE3DHBZR)
   ferric 2,3-dihydroxybenzoylserine -> 2,3-dihydroxybenzoylserine + Fe3+  (cytosol)

34. ferric-dicitrate transport via ABC system (periplasm) (FE3HOXabcpp)
   H2O [cytosol] + Fe(III)hydroxamate [periplasm] + ATP [cytosol] -> Fe(III)hydroxamate [cytosol] + Phosphate [cytosol] + ADP [cytosol] + H+ [cytosol]
   Genes: NRG857_00795 and NRG857_00785 and NRG857_00790

35. Fe(III)hydroxamate reductase (FE3HOXR1)
   2 Fe(III)hydroxamate + FADH2 -> FAD + 2 H+ + 2 Fe(III)hydoxamate, unloaded + 2 Fe2+  (cytosol)

36. Fe(III)hydroxamate unloaded secretion (FE3HOXUtex)
   Fe(III)hydoxamate, unloaded [cytosol] + H+ [periplasm] -> Fe(III)hydoxamate, unloaded [periplasm] + H+ [cytosol]

37. Fe(III)hydroxamate unloaded secretion (extracellular) (FE3HOXUtpp)
   Fe(III)hydoxamate, unloaded [periplasm] + H+ [periplasm] -> Fe(III)hydoxamate, unloaded [extracellular space] + H+ [cytosol]

38. Fe(III) hydroxamate Fe-loading reaction (spontaneaous) (FE3HOXexs)
   Fe(III)hydoxamate, unloaded + Fe3+ -> Fe(III)hydroxamate  (extracellular space)
   Genes: none (spontaneous)

39. Fe(III)hydroxamate reductase (FE3HOXR2)
   2 Fe(III)hydroxamate + Reduced FMN -> FMN + 2 H+ + 2 Fe(III)hydoxamate, unloaded + 2 Fe2+  (cytosol)

40. Fe(III)hydroxamate reductase (FE3HOXR3)
   2 Fe(III)hydroxamate + Reduced riboflavin -> Riboflavin + 2 H+ + 2 Fe(III)hydoxamate, unloaded + 2 Fe2+  (cytosol)

41. ferrichrome transport via ABC system (periplasm) (FECRMabcpp), EC 3.6.3.34
   Ferrichrome [periplasm] + ATP [cytosol] + H2O [cytosol] -> Ferrichrome [cytosol] + ADP [cytosol] + Phosphate [cytosol] + H+ [cytosol]
   Genes: NRG857_00795 and NRG857_00785 and NRG857_00790

42. Ferrichrome reductase (FECRMR1)
   2 Ferrichrome + FADH2 -> FAD + 2 Ferrichrome minus Fe(III) + 2 H+ + 2 Fe2+  (cytosol)

43. ferrichrome (minus Fe) secretion (to periplasm) (FECRMUtpp)
   Ferrichrome minus Fe(III) [cytosol] + H+ [periplasm] -> Ferrichrome minus Fe(III) [periplasm] + H+ [cytosol]

44. ferrichrome (minus Fe) secretion (to extracellular) (FECRMUtex)
   Ferrichrome minus Fe(III) [periplasm] + H+ [periplasm] -> H+ [cytosol] + Ferrichrome minus Fe(III) [extracellular space]

45. ferrichrome Fe(III)-loading reaction (spontaneous) (FECRMexs)
   Fe3+ + Ferrichrome minus Fe(III) -> Ferrichrome  (extracellular space)
   Genes: none (spontaneous)

46. Ferrichrome reductase (FECRMR2)
   2 Ferrichrome + Reduced FMN -> FMN + 2 H+ + 2 Fe2+ + 2 Ferrichrome minus Fe(III)  (cytosol)

47. Ferrichrome reductase (FECRMR3)
   Reduced riboflavin + 2 Ferrichrome -> Riboflavin + 2 Ferrichrome minus Fe(III) + 2 H+ + 2 Fe2+  (cytosol)

48. Fe-enterobactin transport via ABC system (periplasm) (FEENTERabcpp), EC 3.6.3.34
   H2O [cytosol] + Fe-enterobactin [periplasm] + ATP [cytosol] -> Phosphate [cytosol] + ADP [cytosol] + Fe-enterobactin [cytosol] + H+ [cytosol]
   Genes: NRG857_02685 and NRG857_02665 and NRG857_02675 and NRG857_02670

49. Enterochelin Esterase (Fe containing) (ENTERES2)
   3 H2O + Fe-enterobactin -> 3 2,3-dihydroxybenzoylserine + 3 H+ + Fe3+  (cytosol)
   Genes: NRG857_02645

50. Fe-enterobactin reduction (Fe(III)-unloading) (FEENTERR1)
   2 Fe-enterobactin + FADH2 -> 2 Enterochelin + FAD + 2 H+ + 2 Fe2+  (cytosol)

51. Enterochelin Esterase (ENTERES), EC 3.1.1
   3 H2O + Enterochelin -> 3 2,3-dihydroxybenzoylserine + 3 H+  (cytosol)
   Genes: NRG857_02645

52. Glycosyl transferase (ENTERGLCT1)
   UDPglucose + Enterochelin -> UDP + Enterobactin monoglycosylated + H+  (cytosol)
   Genes: iroB

53. Glycosyl transferase (ENTERGLCT2)
   UDPglucose + Enterobactin monoglycosylated -> UDP + Salmochelin-S4 + H+  (cytosol)
   Genes: iroB

54. enterobactin hydrolase (ENTERH)
   Enterochelin + H2O -> 2-3-dihydroxybenzoylserine trimer  (cytosol)
   Genes: NRG857_02645

55. Fe-enterobactin reduction (Fe(III)-unloading) (FEENTERR2)
   Reduced FMN + 2 Fe-enterobactin -> FMN + 2 Enterochelin + 2 H+ + 2 Fe2+  (cytosol)

56. Fe-enterobactin reduction (Fe(III)-unloading) (FEENTERR3)
   Reduced riboflavin + 2 Fe-enterobactin -> Riboflavin + 2 Enterochelin + 2 H+ + 2 Fe2+  (cytosol)

57. enterochelin transport (secretion periplasm) (FEENTERtex)
   Enterochelin [periplasm] + H+ [periplasm] -> Enterochelin [extracellular space] + H+ [cytosol]
   Genes: NRG857_15110

58. enterobactin Fe(III) binding (spontaneous) (FEENTERexs)
   Enterochelin + Fe3+ -> Fe-enterobactin  (extracellular space)
   Genes: none (spontaneous)

59. ferroxamine transport via ABC system (periplasm) (FEOXAMabcpp)
   H2O [cytosol] + ATP [cytosol] + ferroxamine [periplasm] -> ferroxamine [cytosol] + Phosphate [cytosol] + ADP [cytosol] + H+ [cytosol]
   Genes: NRG857_00795 and NRG857_00785 and NRG857_00790

60. ferroxamine reductase (FEOXAMR1)
   2 ferroxamine + FADH2 -> 2 ferroxamine minus Fe(3) + FAD + 2 H+ + 2 Fe2+  (cytosol)
   Genes: NRG857_22080

61. ferroxamine (minus Fe3) secretion (to periplasm) (FEOXAMUtpp)
   ferroxamine minus Fe(3) [cytosol] + H+ [periplasm] -> ferroxamine minus Fe(3) [periplasm] + H+ [cytosol]

62. ferroxamine (minus Fe3) secretion (to extracellular) (FEOXAMUtex)
   H+ [periplasm] + ferroxamine minus Fe(3) [periplasm] -> H+ [cytosol] + ferroxamine minus Fe(3) [extracellular space]

63. ferroxamine Fe3-loading reaction (spontaneous) (FEOXAMexs)
   Fe3+ + ferroxamine minus Fe(3) -> ferroxamine  (extracellular space)
   Genes: none (spontaneous)

64. ferroxamine reductase (FEOXAMR2)
   2 ferroxamine + Reduced FMN -> FMN + 2 ferroxamine minus Fe(3) + 2 H+ + 2 Fe2+  (cytosol)
   Genes: NRG857_22080

65. ferroxamine reductase (FEOXAMR3)
   2 ferroxamine + Reduced riboflavin -> Riboflavin + 2 ferroxamine minus Fe(3) + 2 H+ + 2 Fe2+  (cytosol)
   Genes: NRG857_22080

66. Hydrogen sulfide oxidation (H2SO)
   Hydrogen sulfide + 2 O2 -> 2 H+ + Sulfate  (cytosol)

67. Mercury (Hg+2) ABC transporter (periplasm) (HG2abcpp)
   H2O [cytosol] + Hg2+ [cytosol] + ATP [cytosol] -> Hg2+ [periplasm] + Phosphate [cytosol] + ADP [cytosol] + H+ [cytosol]
   Genes: NRG857_17200

68. mercury (Hg+2) transport out via proton antiport (periplasm) (HG2t3pp)
   Hg2+ [cytosol] + H+ [periplasm] -> Hg2+ [periplasm] + H+ [cytosol]
   Genes: NRG857_19545

69. magnesium (Mg+2) transport in/out via proton antiport (periplasm) (MG2t3_2pp)
   2 H+ [cytosol] + magnesium [periplasm] <-> 2 H+ [periplasm] + magnesium [cytosol]

70. magnesium (+2) transport in via diffusion (MG2tpp)
   magnesium [periplasm] -> magnesium [cytosol]
   Genes: NRG857_18940

71. Magnesium (Mg+2) ABC transporter (ubtake, periplasm) (MG2uabcpp), EC 3.6.3.2
   H2O [cytosol] + ATP [cytosol] + magnesium [periplasm] -> ADP [cytosol] + H+ [cytosol] + magnesium [cytosol] + Phosphate [cytosol]
   Genes: NRG857_21580

72. molybdate transport via ABC system (periplasm) (MOBDabcpp), EC 3.6.3.29
   H2O [cytosol] + ATP [cytosol] + Molybdate [periplasm] -> Molybdate [cytosol] + ADP [cytosol] + Phosphate [cytosol] + H+ [cytosol]
   Genes: (NRG857_03380 and NRG857_03385 and NRG857_03390) or (NRG857_12140 and NRG857_12150 and NRG857_12145 and NRG857_19555) or (NRG857_12140 and NRG857_12155 and NRG857_12150 and NRG857_12145)

73. nitrious oxide transport (diffusion) (N2Otpp)
   Nitrous oxide [periplasm] <-> Nitrous oxide [cytosol]
   Genes: none (spontaneous)

74. sodium proton antiporter (H:NA is 1.5) (periplasm) (NAt3_1p5pp)
   3 H+ [periplasm] + 2 Sodium [cytosol] -> 3 H+ [cytosol] + 2 Sodium [periplasm]
   Genes: NRG857_06055

75. sodium proton antiporter (H:NA is 2) (periplasm) (NAt3_2pp)
   Sodium [cytosol] + 2 H+ [periplasm] -> Sodium [periplasm] + 2 H+ [cytosol]
   Genes: NRG857_00105

76. sodium transport out via proton antiport (cytoplasm to periplasm) (NAt3pp)
   H+ [periplasm] + Sodium [cytosol] -> H+ [cytosol] + Sodium [periplasm]
   Genes: NRG857_03790 or NRG857_06230

77. ammonia reversible transport (periplasm) (NH4tpp)
   Ammonium [periplasm] <-> Ammonium [cytosol]
   Genes: NRG857_02135 (can also be spontaneous)

78. NO transport (diffusion) (NOtpp)
   Nitric oxide [periplasm] <-> Nitric oxide [cytosol]
   Genes: none (spontaneous)

79. o2 transport via diffusion (periplasm) (O2tpp)
   O2 [periplasm] <-> O2 [cytosol]
   Genes: none (spontaneous)

80. phosphate reversible transport via symport (periplasm) (PIt2rpp)
   Phosphate [periplasm] + H+ [periplasm] <-> Phosphate [cytosol] + H+ [cytosol]
   Genes: NRG857_14825

81. phosphate transport via ABC system (uptake, periplasm) (PIuabcpp), EC 3.6.3.27
   Phosphate [periplasm] + H2O [cytosol] + ATP [cytosol] -> 2 Phosphate [cytosol] + ADP [cytosol] + H+ [cytosol]
   Genes: NRG857_18555 and NRG857_18550 and NRG857_18560 and NRG857_18565

82. selenate transport via proton symport (periplasm) (SELtpp)
   2 H+ [periplasm] + Selenate [periplasm] -> Selenate [cytosol] + 2 H+ [cytosol]
   Genes: NRG857_12140 and NRG857_12155 and NRG857_12150 and NRG857_12145

83. selenate reductase (SELR)
   Selenate + Menaquinol 8 -> selenite + H2O + Menaquinone 8  (cytosol)
   Genes: NRG857_07945 and NRG857_07950 and NRG857_07960 and NRG857_07965

84. selenate glutathione reductase (SELGTHR)
   selenite + 4 Reduced glutathione + 2 H+ -> 3 H2O + Selenodiglutathione + Oxidized glutathione  (cytosol)

85. selenate glutathione reductase II (SELGTHR2)
   NADPH + Selenodiglutathione + H+ -> Glutathiolselenolate + Reduced glutathione + NADP+  (cytosol)

86. selenate glutathione reductase III (SELGTHR3)
   Glutathiolselenolate + NADPH -> Reduced glutathione + Selenide + NADP+  (cytosol)

87. arsenate reductase (ASR), EC 1.20.4.1
   2 Reduced glutathione + arsenate -> H2O + arsenite + Oxidized glutathione  (cytosol)
   Genes: NRG857_17370 and NRG857_05130

88. selenite transport via proton symport (periplasm) (SLNTtpp)
   selenite [periplasm] + H+ [periplasm] -> H+ [cytosol] + selenite [cytosol]
   Genes: NRG857_12140 and NRG857_12155 and NRG857_12150 and NRG857_12145

89. SO2 transport via diffusion (periplasm) (SO2tpp)
   sulfur dioxide [periplasm] <-> sulfur dioxide [cytosol]
   Genes: none (spontaneous)

90. sulfate transport in via proton symport (periplasm to cytoplasm) (SO4t2pp)
   Sulfate [periplasm] + H+ [periplasm] -> Sulfate [cytosol] + H+ [cytosol]
   Genes: NRG857_06175

91. sulfate transport via ABC system (periplasm) (SULabcpp), EC 3.6.3.25
   H2O [cytosol] + Sulfate [periplasm] + ATP [cytosol] -> Sulfate [cytosol] + Phosphate [cytosol] + ADP [cytosol] + H+ [cytosol]
   Genes: (NRG857_12140 and NRG857_12155 and NRG857_12150 and NRG857_12145) or (NRG857_03380 and NRG857_03385 and NRG857_03390) or (NRG857_12140 and NRG857_12150 and NRG857_12145 and NRG857_19555)

92. thiosulfate transport via ABC system (periplasm) (TSULabcpp), EC 3.6.3.25
   H2O [cytosol] + ATP [cytosol] + Thiosulfate [periplasm] -> Thiosulfate [cytosol] + ADP [cytosol] + Phosphate [cytosol] + H+ [cytosol]
   Genes: (NRG857_12140 and NRG857_12155 and NRG857_12150 and NRG857_12145) or (NRG857_12140 and NRG857_12150 and NRG857_12145 and NRG857_19555)

93. tungstate transport via ABC system (periplasm) (TUNGSabcpp), EC 3.6.3.55
   H2O [cytosol] + ATP [cytosol] + tungstate [periplasm] -> ADP [cytosol] + Phosphate [cytosol] + H+ [cytosol] + tungstate [cytosol]
   Genes: NRG857_03380 and NRG857_03385 and NRG857_03390

94. Enterobactin secretion (ENTERtex)
   Enterochelin [periplasm] + H+ [periplasm] -> Enterochelin [extracellular space] + H+ [cytosol]
   Genes: NRG857_15110

95. Salmochelin S4 Fe III binding spontaneous (SALCHS4FEexs)
   Fe3+ + Salmochelin-S4 -> Salmochelin-S4-Fe-III  (extracellular space)
   Genes: none (spontaneous)

96. Salmochelin S4 Fe III transport via ABC system periplasm (SALCHS4FEabcpp)
   H2O [cytosol] + Salmochelin-S4-Fe-III [periplasm] + ATP [cytosol] -> Phosphate [cytosol] + ADP [cytosol] + Salmochelin-S4-Fe-III [cytosol] + H+ [cytosol]
   Genes: NRG857_02685 and NRG857_02665 and NRG857_02675 and NRG857_02670

97. Salmochelin s2 Fe III sequestration (SALCHS2FEexs)
   Salmochelin-S2 + Fe3+ -> Salmochelin-S2-Fe-III  (extracellular space)
   Genes: none (spontaneous)

98. Salmochelin s2 Fe III transport via ABC system periplasm (SALCHS2FEabcpp)
   H2O [cytosol] + Salmochelin-S2-Fe-III [periplasm] + ATP [cytosol] -> Salmochelin-S2-Fe-III [cytosol] + Phosphate [cytosol] + ADP [cytosol] + H+ [cytosol]
   Genes: NRG857_02685 and NRG857_02665 and NRG857_02675 and NRG857_02670

99. Cadmium (Cd+2) ABC transporter (periplasm) (CD2abcpp), EC 3.6.3.3, 3.6.3.46
   Cadmium [cytosol] + H2O [cytosol] + ATP [cytosol] -> Cadmium [periplasm] + Phosphate [cytosol] + ADP [cytosol] + H+ [cytosol]
   Genes: NRG857_17200

100. cadmium (+2) transport in via permease (no H+) (CD2tpp)
   Cadmium [periplasm] -> Cadmium [cytosol]
   Genes: NRG857_15145

101. cadmium (Cd+2) transport out via proton antiport (periplasm) (CD2t3pp)
   Cadmium [cytosol] + H+ [periplasm] -> Cadmium [periplasm] + H+ [cytosol]
   Genes: NRG857_19545 or NRG857_03325

102. Cobalt (Co+2) ABC transporter (periplasm) (COBALT2abcpp)
   ATP [cytosol] + Co2+ [cytosol] + H2O [cytosol] -> Co2+ [periplasm] + ADP [cytosol] + Phosphate [cytosol] + H+ [cytosol]
   Genes: NRG857_17200

103. cobalt transport in via permease (no H+) (COBALT2tpp)
   Co2+ [periplasm] -> Co2+ [cytosol]
   Genes: NRG857_15145 or NRG857_18940

104. cobalt (Co+2) transport out via proton antiport (periplasm) (COBALT2t3pp)
   Co2+ [cytosol] + H+ [periplasm] -> Co2+ [periplasm] + H+ [cytosol]
   Genes: NRG857_03325 or NRG857_19545

105. Potassium ABC transporter (periplasm) (Kabcpp), EC 3.6.3.10, 3.6.3.12
   H2O [cytosol] + ATP [cytosol] + potassium [periplasm] -> potassium [cytosol] + ADP [cytosol] + Phosphate [cytosol] + H+ [cytosol]
   Genes: NRG857_03145 and NRG857_03140 and NRG857_03135

106. potassium transport out via proton antiport (periplasm) (Kt3pp)
   potassium [cytosol] + H+ [periplasm] -> potassium [periplasm] + H+ [cytosol]
   Genes: NRG857_06230 or NRG857_03790 or NRG857_16610 or NRG857_00245

107. potassium transport in via proton symport (periplasm) (Kt2pp)
   potassium [periplasm] + H+ [periplasm] -> potassium [cytosol] + H+ [cytosol]
   Genes: (NRG857_06660 and NRG857_16295 and NRG857_19215) or NRG857_06420 or NRG857_18660

108. manganese (Mn+2) transport out via proton antiport (periplasm) (MN2t3pp)
   Mn2+ [cytosol] + H+ [periplasm] -> H+ [cytosol] + Mn2+ [periplasm]
   Genes: NRG857_19545 or NRG857_03325

109. manganese transport in via permease (no H+) (MN2tpp)
   Mn2+ [periplasm] -> Mn2+ [cytosol]
   Genes: NRG857_15145

110. Nickle (Ni+2) ABC transporter (periplasm) (NI2abcpp), EC 3.6.3.24
   H2O [cytosol] + nickel [cytosol] + ATP [cytosol] -> ADP [cytosol] + Phosphate [cytosol] + nickel [periplasm] + H+ [cytosol]
   Genes: NRG857_17200

111. nickel (+2) transport in via permease (no H+) (NI2tpp)
   nickel [periplasm] -> nickel [cytosol]
   Genes: NRG857_18940

112. nickle (Ni+2) transport out via proton antiport (periplasm) (NI2t3pp)
   H+ [periplasm] + nickel [cytosol] -> H+ [cytosol] + nickel [periplasm]
   Genes: NRG857_19545 or NRG857_03325

113. nickel transport via ABC system (uptake, periplasm) (NI2uabcpp), EC 3.6.3.24
   H2O [cytosol] + nickel [periplasm] + ATP [cytosol] -> nickel [cytosol] + ADP [cytosol] + Phosphate [cytosol] + H+ [cytosol]
   Genes: (NRG857_17235 and NRG857_17240 and NRG857_17245 and NRG857_17250 and NRG857_17255) or NRG857_21580

114. nitrite transport in via proton symport, reversible (periplasm) (NO2t2rpp)
   Nitrite [periplasm] + H+ [periplasm] <-> H+ [cytosol] + Nitrite [cytosol]
   Genes: NRG857_16695 or NRG857_06265

115. nitrate transport in via nitrite antiport (periplasm) (NO3t7pp)
   Nitrate [periplasm] + Nitrite [cytosol] -> Nitrite [periplasm] + Nitrate [cytosol]
   Genes: NRG857_06265

116. Zinc (Zn+2) ABC transporter, efflux (periplasm) (ZN2abcpp), EC 3.6.3.5
   H2O [cytosol] + Zinc [cytosol] + ATP [cytosol] -> Zinc [periplasm] + ADP [cytosol] + H+ [cytosol] + Phosphate [cytosol]
   Genes: NRG857_17200

117. zinc transport in via permease (no H+) (ZN2tpp)
   Zinc [periplasm] -> Zinc [cytosol]
   Genes: NRG857_15145

118. zinc (Zn+2) transport out via proton antiport (periplasm) (ZN2t3pp)
   Zinc [cytosol] + H+ [periplasm] -> Zinc [periplasm] + H+ [cytosol]
   Genes: NRG857_19545 or NRG857_03325

119. zinc (Zn+2) transport via ABC system (periplasm) (ZNabcpp), EC 3.6.3.5
   H2O [cytosol] + Zinc [periplasm] + ATP [cytosol] -> Zinc [cytosol] + Phosphate [cytosol] + ADP [cytosol] + H+ [cytosol]
   Genes: NRG857_09310 and NRG857_09320 and NRG857_09315

Genes: NRG857_02570, NRG857_02575, NRG857_02580, NRG857_02585, NRG857_17370, NRG857_05130, NRG857_06230, NRG857_15850, NRG857_17200, NRG857_19545, NRG857_03325, NRG857_15145, NRG857_00805, NRG857_07975, NRG857_18940, NRG857_00640, NRG857_02310, NRG857_06715, NRG857_02645, NRG857_04275, NRG857_16875, NRG857_12020, NRG857_02685, NRG857_02665, NRG857_02675, NRG857_02670, NRG857_00795, NRG857_00785, NRG857_00790, NRG857_15110, NRG857_22080, NRG857_03145, NRG857_03140, NRG857_03135, NRG857_06660, NRG857_16295, NRG857_19215, NRG857_06420, NRG857_18660, NRG857_03790, NRG857_16610, NRG857_00245, NRG857_21580, NRG857_03380, NRG857_03385, NRG857_03390, NRG857_12140, NRG857_12150, NRG857_12145, NRG857_19555, NRG857_12155, NRG857_06055, NRG857_00105, NRG857_02135, NRG857_17235, NRG857_17240, NRG857_17245, NRG857_17250, NRG857_17255, NRG857_16695, NRG857_06265, NRG857_14825, NRG857_18555, NRG857_18550, NRG857_18560, NRG857_18565, NRG857_07945, NRG857_07950, NRG857_07960, NRG857_07965, NRG857_06175, NRG857_09310, NRG857_09320, NRG857_09315, iroB